AGORA2 Streptococcus anginosus ERR2221320: Nucleotide interconversion
Organism: Streptococcus anginosus ERR2221320
52 reactions and 25 genes.

reaction | equation | compartment | EC | gene rule | PMID
ADK1: Adenylate Kinase | AMP + ATP <-> 2 ADP | cytosol | 2.7.4.3 | ERR2221320.contigs.RAST.CDS.1773 | -
ADNCYC: Adenylate Cyclase | ATP -> 3,5-cyclic AMP(1-) + Diphosphate | cytosol | 4.6.1.1 | ERR2221320.contigs.RAST.CDS.1353 or ERR2221320.contigs.RAST.CDS.1353 | -
ADPRDP: ADPribose Diphosphatase | ADPribose + Water -> AMP + 2 proton + alpha-D-Ribose 5-phosphate | cytosol | 3.6.1.13 | ERR2221320.contigs.RAST.CDS.468 | -
BPNT: 3, 5-Bisphosphate Nucleotidase | Water + adenosine 3,5-bismonophosphate(4-) -> AMP + hydrogenphosphate | cytosol | 3.1.3.7, 3.1.3.97 | - | -
CYTDK1: ATPcytidine 5-Phosphotransferase | ATP + Cytidine -> ADP + CMP + proton | cytosol | 2.7.1.213, 2.7.1.48 | ERR2221320.contigs.RAST.CDS.845 | -
CYTDK2: cytidine kinase (GTP) | Cytidine + GTP -> CMP + GDP + proton | cytosol | 2.7.1.213, 2.7.1.48 | ERR2221320.contigs.RAST.CDS.845 | -
CYTK1: Cytidylate Kinase (CMP) | ATP + CMP <-> ADP + CDP | cytosol | 2.7.4.14, 2.7.4.25 | ERR2221320.contigs.RAST.CDS.837 | -
NDPK3: Nucleoside-Diphosphate Kinase (ATP:CDP) | ATP + CDP <-> ADP + CTP | cytosol | 2.7.4.6 | ERR2221320.contigs.RAST.CDS.943 | -
RNTR3: ribonucleoside-triphosphate reductase (CTP) | CTP + Reduced thioredoxin -> dCTP + Water + Oxidized thioredoxin | cytosol | 1.17.4.2 | ERR2221320.contigs.RAST.CDS.1834 | -
NDPK7: Nucleoside-Diphosphate Kinase (ATP:dCDP) | ATP + dCDP <-> ADP + dCTP | cytosol | 2.7.4.6 | ERR2221320.contigs.RAST.CDS.943 | -
RNDR3: Ribonucleoside-Diphosphate Reductase (CDP) | CDP + Reduced thioredoxin -> dCDP + Water + Oxidized thioredoxin | cytosol | 1.17.4.1 | ERR2221320.contigs.RAST.CDS.1130 and ERR2221320.contigs.RAST.CDS.1129 and ERR2221320.contigs.RAST.CDS.1860 | -
CYTK2: Cytidylate Kinase (dCMP) | ATP + dCMP <-> ADP + dCDP | cytosol | 2.7.4.13, 2.7.4.14, 2.7.4.25 | ERR2221320.contigs.RAST.CDS.837 | -
DURIK1: Deoxyuridine Kinase (ATP:Deoxyuridine) | ATP + Deoxyuridine -> ADP + dUMP + proton | cytosol | 2.7.1.145, 2.7.1.21 | ERR2221320.contigs.RAST.CDS.629 | -
TMDS: Thymidylate Synthase | dUMP + 5,10-Methylenetetrahydrofolate -> 7,8-Dihydrofolate + dTMP | cytosol | 2.1.1.45 | ERR2221320.contigs.RAST.CDS.965 | -
DTMPK: DTMP Kinase | ATP + dTMP -> ADP + dTDP | cytosol | 2.7.4.12, 2.7.4.13, 2.7.4.9 | ERR2221320.contigs.RAST.CDS.425 | -
NDPK4: Nucleoside-Diphosphate Kinase (ATP:dTDP) | ATP + dTDP <-> ADP + dTTP | cytosol | 2.7.4.6 | ERR2221320.contigs.RAST.CDS.943 | -
DURIPP: Deoxyuridine Phosphorylase | Deoxyuridine + hydrogenphosphate <-> 2-Deoxy-D-ribose 1-phosphate + uracil | cytosol | 2.4.2.1, 2.4.2.2, 2.4.2.3, 2.4.2.4 | (ERR2221320.contigs.RAST.CDS.166 or ERR2221320.contigs.RAST.CDS.1215 or ERR2221320.contigs.RAST.CDS.1214) or ERR2221320.contigs.RAST.CDS.544 | -
GK1: Guanylate Kinase (GMP:ATP) | ATP + GMP <-> ADP + GDP | cytosol | 2.7.4.8 | ERR2221320.contigs.RAST.CDS.42 | -
GMPR: GMP Reductase | GMP + 2 proton + Nicotinamide adenine dinucleotide phosphate - reduced -> IMP + Nicotinamide adenine dinucleotide phosphate + Ammonium | cytosol | 1.7.1.7 | ERR2221320.contigs.RAST.CDS.634 | -
ADSS: Adenylosuccinate Synthase | L-aspartate + GTP + IMP -> N6-(1,2-Dicarboxyethyl)-AMP + GDP + 2 proton + hydrogenphosphate | cytosol | 6.3.4.4 | ERR2221320.contigs.RAST.CDS.1752 | -
IMPD: IMP Dehydrogenase | Water + IMP + Nicotinamide adenine dinucleotide -> proton + Nicotinamide adenine dinucleotide - reduced + Xanthosine 5-phosphate | cytosol | 1.1.1.205 | ERR2221320.contigs.RAST.CDS.1923 | -
NTD10: 5-Nucleotidase (XMP) | Water + Xanthosine 5-phosphate -> hydrogenphosphate + xanthosine | cytosol | 3.1.3.5 | ERR2221320.contigs.RAST.CDS.573 | -
PUNP7: Purine-Nucleoside Phosphorylase (Xanthosine) | hydrogenphosphate + xanthosine <-> alpha-D-Ribose 1-phosphate + Xanthine | cytosol | 2.4.2.-, 2.4.2.1 | ERR2221320.contigs.RAST.CDS.166 or ERR2221320.contigs.RAST.CDS.1215 or ERR2221320.contigs.RAST.CDS.1214 | -
PUNP1: Purine-Nucleoside Phosphorylase (Adenosine) | Adenosine + hydrogenphosphate <-> Adenine + alpha-D-Ribose 1-phosphate | cytosol | 2.4.2.1 | ERR2221320.contigs.RAST.CDS.1214 or ERR2221320.contigs.RAST.CDS.1215 or ERR2221320.contigs.RAST.CDS.166 | -
NDPK1: Nucleoside-Diphosphate Kinase (ATP:GDP) | ATP + GDP <-> ADP + GTP | cytosol | 2.7.4.6 | ERR2221320.contigs.RAST.CDS.943 | -
NDPK2: Nucleoside-Diphosphate Kinase (ATP:UDP) | ATP + UDP <-> ADP + UTP | cytosol | 2.7.4.6 | ERR2221320.contigs.RAST.CDS.943 | -
CTPS1: CTP Synthase (NH3) | ATP + Ammonium + UTP -> ADP + CTP + 2 proton + hydrogenphosphate | cytosol | 6.3.4.2 | ERR2221320.contigs.RAST.CDS.1466 | -
CYTDK4: UTPcytidine 5-phosphotransferase | Cytidine + UTP -> CMP + proton + UDP | cytosol | 2.7.1.48 | ERR2221320.contigs.RAST.CDS.845 | -
RNTR4: ribonucleoside-triphosphate reductase (UTP) | Reduced thioredoxin + UTP -> dUTP + Water + Oxidized thioredoxin | cytosol | 1.17.4.2 | ERR2221320.contigs.RAST.CDS.1834 | -
NDPK6: Nucleoside-Diphosphate Kinase (ATP:dUDP) | ATP + dUDP <-> ADP + dUTP | cytosol | 2.7.4.6 | ERR2221320.contigs.RAST.CDS.943 | -
NTD7: 5-Nucleotidase (AMP) | AMP + Water -> Adenosine + hydrogenphosphate | cytosol | 3.1.3.5 | ERR2221320.contigs.RAST.CDS.573 | -
NTD9: 5-Nucleotidase (GMP) | GMP + Water -> Guanosine + hydrogenphosphate | cytosol | 3.1.3.5 | ERR2221320.contigs.RAST.CDS.573 | -
RNDR1: Ribonucleoside-Diphosphate Reductase (ADP) | ADP + Reduced thioredoxin -> dADP + Water + Oxidized thioredoxin | cytosol | 1.17.4.1 | ERR2221320.contigs.RAST.CDS.1130 and ERR2221320.contigs.RAST.CDS.1129 and ERR2221320.contigs.RAST.CDS.1860 | -
GK2: guanylate kinase (GMPdATP) | dATP + GMP <-> dADP + GDP | cytosol | 2.7.4.8 | ERR2221320.contigs.RAST.CDS.42 | -
NDPK8: Nucleoside-Diphosphate Kinase (ATP:dADP) | ATP + dADP <-> ADP + dATP | cytosol | 2.7.4.6 | ERR2221320.contigs.RAST.CDS.943 | -
r0345: ATP:AMP Phosphotransferase Ec:2.7.4.11 | ATP + dAMP(2-) <-> ADP + dADP | cytosol | 2.7.4.11 | ERR2221320.contigs.RAST.CDS.1773 | -
RNDR2: Ribonucleoside-Diphosphate Reductase (GDP) | GDP + Reduced thioredoxin -> dGDP + Water + Oxidized thioredoxin | cytosol | 1.17.4.1 | ERR2221320.contigs.RAST.CDS.1129 and ERR2221320.contigs.RAST.CDS.1860 and ERR2221320.contigs.RAST.CDS.1130 | -
DGK1: Deoxyguanylate Kinase (dGMP:ATP) | ATP + dGMP <-> ADP + dGDP | cytosol | 2.7.4.12, 2.7.4.13, 2.7.4.8 | ERR2221320.contigs.RAST.CDS.42 | -
NDPK5: Nucleoside-Diphosphate Kinase (ATP:dGDP) | ATP + dGDP <-> ADP + dGTP | cytosol | 2.7.4.6 | ERR2221320.contigs.RAST.CDS.943 | -
NTPTP1: Nucleoside triphosphate tripolyhydrolase | dGTP + Water -> Deoxyguanosine + triphosphate(5-) | cytosol | 3.1.5.1 | ERR2221320.contigs.RAST.CDS.697 | -
r0456: ATP:Deoxyguanosine 5-Phosphotransferase | ATP + Deoxyguanosine -> ADP + dGMP + proton | cytosol | 2.7.1.113 | ERR2221320.contigs.RAST.CDS.276 and ERR2221320.contigs.RAST.CDS.276 | -
NTD8: 5-Nucleotidase (dGMP) | dGMP + Water -> Deoxyguanosine + hydrogenphosphate | cytosol | 3.1.3.5, 3.1.3.89 | ERR2221320.contigs.RAST.CDS.573 | -
ADK2: adenylate kinase (Inorganic triphosphate) | AMP + triphosphate(5-) <-> ADP + Diphosphate | cytosol | 2.7.4.3 | ERR2221320.contigs.RAST.CDS.1773 | -
RNDR4: Ribonucleoside-Diphosphate Reductase (UDP) | Reduced thioredoxin + UDP -> dUDP + Water + Oxidized thioredoxin | cytosol | 1.17.4.1 | ERR2221320.contigs.RAST.CDS.1130 and ERR2221320.contigs.RAST.CDS.1860 and ERR2221320.contigs.RAST.CDS.1129 | -
RNTR1: ribonucleoside-triphosphate reductase (ATP) | ATP + Reduced thioredoxin -> dATP + Water + Oxidized thioredoxin | cytosol | 1.17.4.2 | ERR2221320.contigs.RAST.CDS.1834 | -
RNTR2: ribonucleoside-triphosphate reductase (GTP) | GTP + Reduced thioredoxin -> dGTP + Water + Oxidized thioredoxin | cytosol | 1.17.4.2 | ERR2221320.contigs.RAST.CDS.1834 | -
TMDK1: Thymidine Kinase (ATP:Thymidine) | ATP + Thymidine -> ADP + dTMP + proton | cytosol | 2.7.1.145, 2.7.1.21 | ERR2221320.contigs.RAST.CDS.629 | -
URIDK1: uridylate kinase (UMP) | ATP + UMP -> ADP + UDP | cytosol | 2.7.4.22 | - | -
CYTDK3: ITPcytidine 5-phosphotransferase | Cytidine + ITP(3-) -> CMP + proton + IDP(3-) | cytosol | 2.7.4.14 | ERR2221320.contigs.RAST.CDS.837 | -
NDPK9: Nucleoside-Diphosphate Kinase (ATP:IDP) | ATP + IDP(3-) <-> ADP + ITP(3-) | cytosol | 2.7.4.6 | ERR2221320.contigs.RAST.CDS.943 | -
DADNK: Deoxyadenosine Kinase | ATP + 2-deoxyadenosine -> ADP + dAMP(2-) + proton | cytosol | 2.7.1.145, 2.7.1.74, 2.7.1.76 | ERR2221320.contigs.RAST.CDS.276 and ERR2221320.contigs.RAST.CDS.276 | -
NTD6: 5-Nucleotidase (dAMP) | dAMP(2-) + Water -> 2-deoxyadenosine + hydrogenphosphate | cytosol | 3.1.3.5, 3.1.3.89 | ERR2221320.contigs.RAST.CDS.573 | -